One subsystem of AGORA2 Streptococcus pneumoniae 4027 06, a genome-scale metabolic model of Streptococcus pneumoniae 4027 06, version 2.01: 9 reactions and 12 genes.

1. tRNA uracil 4-sulfurtransferase
   Adenylyl-[ThiS protein] + S-sulfanylcysteine-[IscS protein] + Nicotinamide adenine dinucleotide phosphate - reduced <=> AMP + HS-[IscS protein] + Nicotinamide adenine dinucleotide phosphate + Thiocarboxy-[ThiS protein]  (cytosol)
   Genes: 760864.3.831_15.peg

2. thiazole phosphate synthesis
   ATP + L-cysteine + 1-deoxy-D-xylulose 5-phosphate + L-tyrosine => 4-Hydroxy-benzyl alcohol + 4-Methyl-5-(2-phosphoethyl)-thiazole + L-alanine + AMP + Carbon dioxide + Water + proton + Diphosphate  (cytosol)
   Genes: unknown genes and SPAR123_RS08375
   MetaNetX MNXR69971

3. thiamine-phosphate diphosphorylase, EC 2.5.1.3
   2-Methyl-4-amino-5-hydroxymethylpyrimidine diphosphate + 4-Methyl-5-(2-phosphoethyl)-thiazole + proton => Diphosphate + Thiamin monophosphate  (cytosol)
   Genes: SPAR123_RS06555 or SPAR123_RS06590
   MetaNetX MNXR55960

4. Thiamine-phosphate diphosphorylase
   2-Methyl-4-amino-5-hydroxymethylpyrimidine diphosphate + 4-Methyl-5-[2-(phosphonooxy)ethyl]-1,3-thiazole-2-carboxylate + 2 proton <=> Carbon dioxide + Diphosphate + Thiamin monophosphate  (cytosol)
   Genes: 760864.3.665_5.peg or 760864.3.672_5.peg

5. Thiamin Pyrophosphokinase (Ec 2.7.6.2)
   ATP + Thiamin => AMP + proton + Thiamine diphosphate  (cytosol)
   Genes: SPAR123_RS12445
   KEGG R00619; MetaNetX MNXR104886

6. thiaminase, EC 3.5.99.2
   Water + Thiamin => 4-Amino-5-hydroxymethyl-2-methylpyrimidine + 4-Methyl-5-(2-hydroxyethyl)-thiazole + proton  (cytosol)
   Genes: SPAR123_RS06575
   MetaNetX MNXR5106

7. hydroxymethylpyrimidine kinase (ATP), EC 2.7.1.49
   4-Amino-5-hydroxymethyl-2-methylpyrimidine + ATP => 4-Amino-2-methyl-5-phosphomethylpyrimidine + ADP + proton  (cytosol)
   Genes: SPAR123_RS06595
   MetaNetX MNXR2985

8. phosphomethylpyrimidine kinase, EC 2.7.4.7
   4-Amino-2-methyl-5-phosphomethylpyrimidine + ATP => 2-Methyl-4-amino-5-hydroxymethylpyrimidine diphosphate + ADP  (cytosol)
   Genes: 760864.3.673_18.peg
   MetaNetX MNXR69768

9. hydroxyethylthiazole kinase, EC 2.7.1.50
   4-Methyl-5-(2-hydroxyethyl)-thiazole + ATP => 4-Methyl-5-(2-phosphoethyl)-thiazole + ADP + proton  (cytosol)
   Genes: SPAR123_RS06550 or SPAR123_RS06585
   MetaNetX MNXR2946

Genes: SPAR123_RS06550, SPAR123_RS06585, SPAR123_RS06595, 760864.3.673_18.peg, 760864.3.831_15.peg, SPAR123_RS08375, SPAR123_RS12445, SPAR123_RS06575, SPAR123_RS06555, SPAR123_RS06590, 760864.3.665_5.peg, 760864.3.672_5.peg

Subsystem: Thiamine metabolism